De Novo Triacylglycerol Biosynthesis TG(20:4(5Z,8Z,11Z,14Z)/22:0/24:0) (SMP0092101, PW093122)

Organism: Rattus norvegicus
Category: Metabolite Pathway / Metabolic

Description
A triglyceride (TG, triacylglycerol, TAG, or triacylglyceride) is an ester derived from glycerol and three fatty acids. Triglycerides are the main constituents of body fat in humans and other animals, as well as vegetable fat. They are also present in the blood to enable the bidirectional transference of adipose fat and blood glucose from the liver, and are a major component of human skin oils (Wikipedia). De novo biosynthesis of triglycerides is also known as the phosphatidic acid pathway, and it is mainly associated with the liver and adipose tissue. All membrane-localized enzymes are coloured dark green in the image. First, dihydroxyacetone phosphate (or glycerone phosphate) from glycolysis is used by the cytosolic enzyme glycerol-3-phosphate dehydrogenase [NAD(+)] to synthesize sn-glycerol 3-phosphate. Second, the mitochondrial outer membrane enzyme glycerol-3-phosphate acyltransferase esterifies an acyl-group to the sn-1 position of sn-glycerol 3-phosphate to form 1-acyl-sn-glycerol 3-phosphate (lysophosphatidic acid or LPA). The next three steps are localized to the endoplasmic reticulum membrane. The enzyme 1-acyl-sn-glycerol-3-phosphate acyltransferase converts LPA into phosphatidic acid (1,2-diacyl-sn-glycerol 3-phosphate) by esterifying an acyl-group to the sn-2 position of the glycerol backbone. Next, magnesium-dependent phosphatidate phosphatase catalyzes the conversion of phosphatidic acid into diacylglycerol. Last, the enzyme diacylglycerol O-acyltransferase synthesizes triacylglycerol from diacylglycerol and a fatty acyl-CoA.

Steps
1. NADH + Dihydroxyacetone phosphate + Hydrogen Ion => NAD + Glycerol 3-phosphate; catalyst: Glycerol-3-phosphate dehydrogenase [NAD(+)], cytoplasmic (Gpd1l)
2. Arachidonyl-CoA + Glycerol 3-phosphate => Coenzyme A + LPA(20:4(5Z,8Z,11Z,14Z)/0:0); catalyst: Glycerol-3-phosphate acyltransferase 2, mitochondrial (Gpat2)
3. Transport: LPA(20:4(5Z,8Z,11Z,14Z)/0:0) [Mitochondrial Outer Membrane] => LPA(20:4(5Z,8Z,11Z,14Z)/0:0) [Endoplasmic Reticulum Membrane]
4. LPA(20:4(5Z,8Z,11Z,14Z)/0:0) + Docosanoyl-CoA => Coenzyme A + PA(20:4(5Z,8Z,11Z,14Z)/22:0); catalyst: 1-acylglycerol-3-phosphate O-acyltransferase 1
5. PA(20:4(5Z,8Z,11Z,14Z)/22:0) + Water => DG(20:4(5Z,8Z,11Z,14Z)/22:0/0:0) + Phosphate; catalyst: Lipin 2
6. Tetracosanoyl-CoA + DG(20:4(5Z,8Z,11Z,14Z)/22:0/0:0) => Coenzyme A + TG(20:4(5Z,8Z,11Z,14Z)/22:0/24:0); catalyst: Diacylglycerol O-acyltransferase (Dgat1)

Linked pathways
Glycolysis via Dihydroxyacetone phosphate

Proteins
Glycerol-3-phosphate dehydrogenase [NAD(+)] (Gpd1l, D3ZAP9); Glycerol-3-phosphate acyltransferase 2, mitochondrial (Gpat2, D3ZI76); 1-acylglycerol-3-phosphate O-acyltransferase 1; Lipin 2; Diacylglycerol O-acyltransferase 1 (Dgat1, Q9ERM3)

Metabolites
Arachidonyl-CoA; Coenzyme A; DG(20:4(5Z,8Z,11Z,14Z)/22:0/0:0); Dihydroxyacetone phosphate; Docosanoyl-CoA; Glycerol 3-phosphate; Hydrogen Ion; LPA(20:4(5Z,8Z,11Z,14Z)/0:0); NAD; NADH; PA(20:4(5Z,8Z,11Z,14Z)/22:0); Phosphate; TG(20:4(5Z,8Z,11Z,14Z)/22:0/24:0); Tetracosanoyl-CoA; Water

References
PMID 15057822, PMID 22673903